A KEGG organism pathway
Organism: Sinorhizobium sp. CCBAU 05631 (Prokaryotes > Bacteria > Alphaproteobacteria > Sinorhizobium) (part 9 of 10)
Projected from a reference pathway through KEGG orthologs, so not all of it need apply to this organism.

Further reactions
- D-Glucono-1,5-lactone <=> D-Glucose. D-Glucose + Ubiquinone <=> D-Glucono-1,5-lactone + Ubiquinol (R06620, EC 1.1.5.2). Catalysed by quinoprotein glucose dehydrogenase: SS05631_c07150.
- D-Gluconic acid <=> 6-Phospho-D-gluconate. ATP + D-Gluconic acid <=> ADP + 6-Phospho-D-gluconate (R01737, EC 2.7.1.12). Catalysed by gluconokinase: SS05631_b63560.
- 2-Dehydro-3-deoxy-D-gluconate <=> (4S)-4,6-Dihydroxy-2,5-dioxohexanoate. 2-Dehydro-3-deoxy-D-gluconate + NAD+ <=> (4S)-4,6-Dihydroxy-2,5-dioxohexanoate + NADH + H+ (R01542, EC 1.1.1.127). Catalysed by 2-dehydro-3-deoxy-D-gluconate 5-dehydrogenase: SS05631_b57590.
- O-Phospho-L-serine <=> L-Cysteine. O-Phospho-L-serine + Hydrogen sulfide <=> L-Cysteine + Orthophosphate (R07274, EC 2.5.1.47). Catalysed by cysteine synthase: SS05631_c14990, SS05631_c41280.
- Thymine <=> Thymidine. Thymidine + Orthophosphate <=> Thymine + 2-Deoxy-D-ribose 1-phosphate (R01570, EC 2.4.2.4). Catalysed by thymidine phosphorylase: SS05631_c38880.
- Thymidine <=> dTMP. ATP + Thymidine <=> ADP + dTMP (R01567, EC 2.7.1.21). Catalysed by thymidine kinase: SS05631_c24660.
- dTTP <=> dTMP. dTTP + H2O <=> dTMP + Diphosphate (R11323, EC 3.6.1.9, 3.6.1.-). Catalysed by nucleoside triphosphate diphosphatase: SS05631_c12480; nucleoside triphosphate pyrophosphatase: SS05631_c02220, SS05631_c37710.
- Thymidine <=> dTMP. dTMP + H2O <=> Thymidine + Orthophosphate (R01569, EC 3.1.3.5, 3.1.3.89). Catalysed by 5'/3'-nucleotidase: SS05631_c13170; 5'-nucleotidase: SS05631_c08340, SS05631_c15120; 5'-nucleotidase / UDP-sugar diphosphatase: SS05631_c32590.
- 7,8-Diaminononanoate <=> 8-Amino-7-(carboxyamino)nonanoate. 7,8-Diaminononanoate + CO2 <=> 8-Amino-7-(carboxyamino)nonanoate (R12933, EC 6.3.3.3). Catalysed by dethiobiotin synthetase: SS05631_c26210.
- 3-Hydroxypimeloyl-CoA <=> 3-Oxopimeloyl-CoA. 3-Hydroxypimeloyl-CoA + NAD+ <=> 3-Oxopimeloyl-CoA + NADH + H+ (R05305, EC 1.1.1.35). Catalysed by 3-hydroxyacyl-CoA dehydrogenase / enoyl-CoA hydratase / 3-hydroxybutyryl-CoA epimerase: SS05631_c01580; 3-hydroxyacyl-CoA dehydrogenase: SS05631_c26820.
- Biotin <=> Biotinyl-5'-AMP. ATP + Biotin <=> Diphosphate + Biotinyl-5'-AMP (R01074, EC 6.3.4.15). Catalysed by BirA family transcriptional regulator, biotin operon repressor / biotin---[acetyl-CoA-carboxylase] ligase: SS05631_c10320.
- Biotinyl-5'-AMP <=> Holo-[carboxylase]. Biotinyl-5'-AMP + Apo-[carboxylase] <=> AMP + Holo-[carboxylase] (R05145, EC 6.3.4.15). Catalysed by BirA family transcriptional regulator, biotin operon repressor / biotin---[acetyl-CoA-carboxylase] ligase: SS05631_c10320.
- (S)-Allantoin <=> (R)(-)-Allantoin (R03925, EC 5.1.99.3). Catalysed by allantoin racemase: SS05631_b58930, SS05631_c22080.
- (S)-Ureidoglycine <=> (S)-Ureidoglycolate. (S)-Ureidoglycine + H2O <=> (S)-Ureidoglycolate + Ammonia (R05554, EC 3.5.3.26). Catalysed by (S)-ureidoglycine aminohydrolase: SS05631_b54250.
- (S)-Ureidoglycolate <=> Urea. (S)-Ureidoglycolate <=> Glyoxylate + Urea (R00776, EC 4.3.2.3). Catalysed by ureidoglycolate lyase: SS05631_b54310, SS05631_c24960.
- Urea <=> HCO3-. Urea + 2 H2O <=> HCO3- + 2 Ammonia (R13420, EC 3.5.1.5). Catalysed by urease subunit alpha: SS05631_c26100; urease subunit beta: SS05631_c26130; urease subunit gamma: SS05631_c26150.
- HCO3- <=> CO2. HCO3- + H+ <=> CO2 + H2O (R10092, EC 4.2.1.1). Catalysed by carbonic anhydrase: SS05631_c13780, SS05631_c37410; carbonic anhydrase: SS05631_b53830.
- Maltose <=> D-Glucose. Maltose + H2O <=> 2 D-Glucose (R00028, EC 3.2.1.20). Catalysed by alpha-glucosidase: SS05631_c03610, SS05631_c24750.
- 4a-Hydroxytetrahydrobiopterin <=> Dihydrobiopterin. 4a-Hydroxytetrahydrobiopterin <=> Dihydrobiopterin + H2O (R04734, EC 4.2.1.96). Catalysed by 4a-hydroxytetrahydrobiopterin dehydratase: SS05631_c31530, SS05631_c36370.
- Tetrahydrobiopterin <=> 7,8-Dihydrobiopterin. Tetrahydrobiopterin + NADP+ <=> 7,8-Dihydrobiopterin + NADPH + H+ (R11765, EC 1.5.1.3). Catalysed by dihydrofolate reductase: SS05631_c21890.
- L-Ornithine <=> L-Proline. L-Ornithine <=> L-Proline + Ammonia (R00671, EC 4.3.1.12). Catalysed by ornithine cyclodeaminase: SS05631_b54920.
- Naringenin <=> Naringenin 7-O-beta-D-glucoside. Naringenin 7-O-beta-D-glucoside + H2O <=> Naringenin + beta-D-Glucose (R13081, EC 3.2.1.21). Catalysed by beta-glucosidase: SS05631_c27470.
- Tyramine <=> 4-Hydroxyphenylacetaldehyde. Tyramine + H2O + Oxygen <=> 4-Hydroxyphenylacetaldehyde + Ammonia + Hydrogen peroxide (R02382, EC 1.4.3.21). Catalysed by primary-amine oxidase: SS05631_c26790.
- 1,3-Diaminopropane <=> 3-Aminopropanal. 1,3-Diaminopropane + Oxygen + H2O <=> 3-Aminopropanal + Ammonia + Hydrogen peroxide (R03139, EC 1.4.3.21). Catalysed by primary-amine oxidase: SS05631_c26790.
- (S)-4-Hydroxymandelonitrile <=> Dhurrin. Dhurrin + H2O <=> (S)-4-Hydroxymandelonitrile + beta-D-Glucose (R10035, EC 3.2.1.21). Catalysed by beta-glucosidase: SS05631_c27470.
- Reduced FMN <=> Dimethylbenzimidazole. Reduced FMN + Oxygen <=> Dimethylbenzimidazole + D-Erythrose 4-phosphate + H2O (R09083, EC 1.13.11.79). Catalysed by 5,6-dimethylbenzimidazole synthase: SS05631_c18510.
- Reduced FMN <=> Prenylated FMNH2. Dimethylallyl phosphate + Reduced FMN <=> Prenylated FMNH2 + Orthophosphate (R11225, EC 2.5.1.129). Catalysed by flavin prenyltransferase: SS05631_a43980.
- 2-Hydroxyhepta-2,4-dienedioate <=> 2,4-Dihydroxyhept-2-enedioate. 2-Hydroxyhepta-2,4-dienedioate + H2O <=> 2,4-Dihydroxyhept-2-enedioate (R06897, EC 4.2.1.-). Catalysed by 2-oxo-hept-3-ene-1,7-dioate hydratase: SS05631_b63190.
- 2-Oxohept-3-enedioate <=> 2,4-Dihydroxyhept-2-enedioate. 2-Oxohept-3-enedioate + H2O <=> 2,4-Dihydroxyhept-2-enedioate (R04132, EC 4.2.1.-). Catalysed by 2-oxo-hept-3-ene-1,7-dioate hydratase: SS05631_b63190.
- Formaldehyde <=> S-(Hydroxymethyl)glutathione. Glutathione + Formaldehyde <=> S-(Hydroxymethyl)glutathione (R06982, EC 4.4.1.22). Catalysed by S-(hydroxymethyl)glutathione synthase: SS05631_c38600.
- S-(Hydroxymethyl)glutathione <=> S-Formylglutathione. S-(Hydroxymethyl)glutathione + NAD+ <=> S-Formylglutathione + NADH + H+ (R06983, EC 1.1.1.284). Catalysed by S-(hydroxymethyl)glutathione dehydrogenase / alcohol dehydrogenase: SS05631_c04040, SS05631_c11660, SS05631_c38610.
- S-Formylglutathione <=> Formate. S-Formylglutathione + H2O <=> Formate + Glutathione (R00527, EC 3.1.2.12). Catalysed by S-formylglutathione hydrolase: SS05631_c11630.
- D-Galacturonate <=> D-Galactaro-1,5-lactone. D-Galacturonate + NAD+ <=> D-Galactaro-1,5-lactone + NADH + H+ (R10841, EC 1.1.1.203). Catalysed by uronate dehydrogenase: SS05631_b59390, SS05631_b62880.
- Molybdoenzyme molybdenum cofactor <=> Guanylyl molybdenum cofactor. Molybdoenzyme molybdenum cofactor + GTP <=> Guanylyl molybdenum cofactor + Diphosphate (R11581, EC 2.7.7.77). Catalysed by molybdenum cofactor guanylyltransferase: SS05631_c18730.
- Molybdoenzyme molybdenum cofactor <=> Cytidylyl molybdenum cofactor. Molybdoenzyme molybdenum cofactor + CTP <=> Cytidylyl molybdenum cofactor + Diphosphate (R11582, EC 2.7.7.76). Catalysed by molybdenum cofactor cytidylyltransferase: SS05631_c16020.
- Dopamine <=> 3,4-Dihydroxyphenylacetaldehyde. Dopamine + H2O + Oxygen <=> 3,4-Dihydroxyphenylacetaldehyde + Ammonia + Hydrogen peroxide (R04300, EC 1.4.3.21). Catalysed by primary-amine oxidase: SS05631_c26790.
- 5-Oxoproline <=> L-Glutamate. ATP + 5-Oxoproline + 2 H2O <=> ADP + Orthophosphate + L-Glutamate (R00251, EC 3.5.2.9). Catalysed by 5-oxoprolinase (ATP-hydrolysing): SS05631_b50100.
- Propanoate <=> Propanoyl-CoA. ATP + Propanoate + CoA <=> AMP + Diphosphate + Propanoyl-CoA (R00925, EC 6.2.1.1, 6.2.1.17). Catalysed by acetyl-CoA synthetase: SS05631_c30100, SS05631_c37500; propionyl-CoA synthetase: SS05631_c37560.
- Propanoate <=> Propanoyl-CoA. Acetyl-CoA + Propanoate <=> Acetate + Propanoyl-CoA (R00928, EC 2.8.3.1). Catalysed by propionate CoA-transferase: SS05631_c37180.
- Propanoate <=> Propanoyl phosphate. ATP + Propanoate <=> ADP + Propanoyl phosphate (R01353, EC 2.7.2.1). Catalysed by acetate kinase: SS05631_c17050, SS05631_c20890.
- myo-Inositol 4-phosphate <=> myo-Inositol. myo-Inositol 4-phosphate + H2O <=> myo-Inositol + Orthophosphate (R01186, EC 3.1.3.25). Catalysed by myo-inositol-1(or 4)-monophosphatase: SS05631_a42240, SS05631_a43650, SS05631_c05130, SS05631_c32330.
- 4-Aminobutyraldehyde <=> 4-Aminobutanoate. 4-Aminobutyraldehyde + NADP+ + H2O <=> 4-Aminobutanoate + NADPH + H+ (R01986, EC 1.2.1.3). Catalysed by aldehyde dehydrogenase (NAD+): SS05631_a47330, SS05631_b58840, SS05631_b61420, SS05631_c18770, SS05631_c26510, SS05631_c28410.
- 4-Aminobutyraldehyde <=> 4-Aminobutanoate. 4-Aminobutyraldehyde + NAD+ + H2O <=> 4-Aminobutanoate + NADH + H+ (R02549, EC 1.2.1.19, 1.2.1.3). Catalysed by aldehyde dehydrogenase (NAD+): SS05631_a47330, SS05631_b58840, SS05631_b61420, SS05631_c18770, SS05631_c26510, SS05631_c28410; aminobutyraldehyde dehydrogenase: SS05631_c23240.
- N-Methylputrescine <=> 1-Methylpyrrolinium. N-Methylputrescine + Oxygen + H+ <=> 1-Methylpyrrolinium + Hydrogen peroxide + Ammonia (R04027, EC 1.4.3.21). Catalysed by primary-amine oxidase: SS05631_c26790.
- Putrescine <=> 4-Aminobutyraldehyde. Putrescine + Pyruvate <=> 4-Aminobutyraldehyde + L-Alanine (R08714, EC 2.6.1.113). Catalysed by putrescine---pyruvate transaminase: SS05631_b61490.
- 3,4-Dihydroxymandelaldehyde <=> 3,4-Dihydroxyphenylethyleneglycol. 3,4-Dihydroxyphenylethyleneglycol + NAD+ <=> 3,4-Dihydroxymandelaldehyde + NADH + H+ (R04880, EC 1.1.1.1). Catalysed by S-(hydroxymethyl)glutathione dehydrogenase / alcohol dehydrogenase: SS05631_c04040, SS05631_c11660, SS05631_c38610; alcohol dehydrogenase, propanol-preferring: SS05631_a43920, SS05631_c04660, SS05631_c20840.
- Creatinine <=> Creatine. Creatinine + H2O <=> Creatine (R01884, EC 3.5.2.10). Catalysed by creatinine amidohydrolase: SS05631_c27250.
- Creatinine <=> N-Methylhydantoin. Creatinine + H2O <=> N-Methylhydantoin + Ammonia (R02922, EC 3.5.4.21). Catalysed by cytosine/creatinine deaminase: SS05631_b56740.
- N-Methylhydantoin <=> N-Carbamoylsarcosine. ATP + N-Methylhydantoin + 2 H2O <=> ADP + Orthophosphate + N-Carbamoylsarcosine (R03187, EC 3.5.2.14). Catalysed by N-methylhydantoinase A: SS05631_b59420; N-methylhydantoinase B: SS05631_a49050, SS05631_b59410.
- L-Glutamate 5-semialdehyde <=> L-Glutamate. L-Glutamate 5-semialdehyde + NAD+ + H2O <=> L-Glutamate + NADH + H+ (R00245, EC 1.2.1.88). Catalysed by RHH-type transcriptional regulator, proline utilization regulon repressor / proline dehydrogenase / delta 1-pyrroline-5-carboxylate dehydrogenase: SS05631_c00970.
- 3'-Phosphoadenylyl sulfate <=> Adenylyl sulfate. 3'-Phosphoadenylyl sulfate + H2O <=> Adenylyl sulfate + Orthophosphate (R00508, EC 3.1.3.7). Catalysed by 3'(2'), 5'-bisphosphate nucleotidase: SS05631_b60010, SS05631_c26310.
- Galactitol <=> D-Tagatose. Galactitol + NAD+ <=> D-Tagatose + NADH + H+ (R02928, EC 1.1.1.16). Catalysed by galactitol 2-dehydrogenase / sorbitol dehydrogenase: SS05631_c25770.
- D-Galactose <=> D-Galactono-1,4-lactone. D-Galactose + NAD+ <=> D-Galactono-1,4-lactone + NADH + H+ (R01094, EC 1.1.1.48). Catalysed by D-galactose 1-dehydrogenase: SS05631_c08890; galactose dehydrogenase: SS05631_c05300.
- D-Galactose <=> D-Galactono-1,4-lactone. D-Galactose + NADP+ <=> D-Galactono-1,4-lactone + NADPH + H+ (R01097, EC 1.1.1.120, 1.1.1.48). Catalysed by D-galactose 1-dehydrogenase: SS05631_c08890; galactose dehydrogenase: SS05631_c05300.
- UDP-L-arabinose <=> UDP-L-arabinofuranose (R09009, EC 5.4.99.9). Catalysed by UDP-galactopyranose mutase: SS05631_c02800.
- Arabinan <=> L-Arabinose. Arabinan + H2O <=> Arabinan + L-Arabinose (R01762, EC 3.2.1.55). Catalysed by alpha-L-arabinofuranosidase: SS05631_c09320.
- Lactose <=> alpha-D-Glucose + D-Galactose. Lactose + H2O <=> alpha-D-Glucose + D-Galactose (R01678, EC 3.2.1.23). Catalysed by beta-galactosidase: SS05631_b50390.
- Raffinose <=> Sucrose. Raffinose + H2O <=> D-Galactose + Sucrose (R01103, EC 3.2.1.22). Catalysed by alpha-galactosidase: SS05631_b50480, SS05631_b50530.
- Raffinose <=> Melibiose. Raffinose + H2O <=> Melibiose + D-Fructose (R02410, EC 3.2.1.26). Catalysed by beta-fructofuranosidase: SS05631_b60680.
- Melibiose <=> D-Glucose. Melibiose + H2O <=> D-Galactose + D-Glucose (R01101, EC 3.2.1.22). Catalysed by alpha-galactosidase: SS05631_b50480, SS05631_b50530.
- Stachyose <=> D-Gal alpha 1->6D-Gal alpha 1->6D-Glucose. Stachyose + H2O <=> D-Gal alpha 1->6D-Gal alpha 1->6D-Glucose + D-Fructose (R03635, EC 3.2.1.26). Catalysed by beta-fructofuranosidase: SS05631_b60680.
- D-Gal alpha 1->6D-Gal alpha 1->6D-Glucose <=> D-Galactose. D-Gal alpha 1->6D-Gal alpha 1->6D-Glucose + H2O <=> D-Galactose + Melibiose (R05549, EC 3.2.1.22). Catalysed by alpha-galactosidase: SS05631_b50480, SS05631_b50530.
- Raffinose <=> Stachyose. Stachyose + H2O <=> Raffinose + D-Galactose (R03634, EC 3.2.1.22). Catalysed by alpha-galactosidase: SS05631_b50480, SS05631_b50530.
- sn-Glycerol 3-phosphate <=> Glycerone phosphate. sn-Glycerol 3-phosphate + NAD+ <=> Glycerone phosphate + NADH + H+ (R00842, EC 1.1.1.94). Catalysed by glycerol-3-phosphate dehydrogenase (NAD(P)+): SS05631_c35140.
- sn-Glycerol 3-phosphate <=> Glycerone phosphate. sn-Glycerol 3-phosphate + NADP+ <=> Glycerone phosphate + NADPH + H+ (R00844, EC 1.1.1.94). Catalysed by glycerol-3-phosphate dehydrogenase (NAD(P)+): SS05631_c35140.
- sn-Glycerol 3-phosphate <=> Glycerol. ATP + Glycerol <=> ADP + sn-Glycerol 3-phosphate (R00847, EC 2.7.1.30). Catalysed by glycerol kinase: SS05631_b52010, SS05631_c24860.
- sn-Glycerol 3-phosphate <=> Glycerone phosphate. sn-Glycerol 3-phosphate + FAD <=> Glycerone phosphate + FADH2 (R00848, EC 1.1.5.3). Catalysed by glycerol-3-phosphate dehydrogenase: SS05631_c28950, SS05631_c34610.
- sn-Glycerol 3-phosphate <=> 1-Acyl-sn-glycerol 3-phosphate. Acyl phosphate + sn-Glycerol 3-phosphate <=> 1-Acyl-sn-glycerol 3-phosphate + Orthophosphate (R12241, EC 2.3.1.275). Catalysed by acyl phosphate:glycerol-3-phosphate acyltransferase: SS05631_c10620.
- 1,2-Diacyl-sn-glycerol <=> Phosphatidate. ATP + 1,2-Diacyl-sn-glycerol <=> ADP + Phosphatidate (R02240, EC 2.7.1.107). Catalysed by diacylglycerol kinase (ATP): SS05631_c19050.
- N-Acetyl-D-glucosamine 6-phosphate <=> D-Glucosamine 6-phosphate. N-Acetyl-D-glucosamine 6-phosphate + H2O <=> D-Glucosamine 6-phosphate + Acetate (R02059, EC 3.5.1.25). Catalysed by N-acetylglucosamine-6-phosphate deacetylase: SS05631_c39660.
- N-Acetyl-D-glucosamine 6-phosphate <=> N-Acetylmuramic acid 6-phosphate. (R)-Lactate + N-Acetyl-D-glucosamine 6-phosphate <=> N-Acetylmuramic acid 6-phosphate + H2O (R08555, EC 4.2.1.126). Catalysed by N-acetylmuramic acid 6-phosphate etherase: SS05631_c39620.
- Lactosylceramide <=> Globotriaosylceramide. H2O + Globotriaosylceramide <=> D-Galactose + Lactosylceramide (R05961, EC 3.2.1.22). Catalysed by alpha-galactosidase: SS05631_b50480, SS05631_b50530.
- Globotriaosylceramide <=> Globoside. H2O + Globoside <=> N-Acetyl-D-galactosamine + Globotriaosylceramide (R05963, EC 3.2.1.52). Catalysed by hexosaminidase: SS05631_b58500.
- GM3 <=> GM2. GM2 + H2O <=> GM3 + N-Acetyl-D-galactosamine (R06004, EC 3.2.1.52). Catalysed by hexosaminidase: SS05631_b58500.
- Pectate <=> 4-(4-Deoxy-alpha-D-gluc-4-enuronosyl)-D-galacturonate. Pectate <=> 4-(4-Deoxy-alpha-D-gluc-4-enuronosyl)-D-galacturonate + Pectate (R02361, EC 4.2.2.2). Catalysed by pectate lyase: SS05631_b59780.
- 5-Dehydro-4-deoxy-D-glucuronate <=> (4S)-4,6-Dihydroxy-2,5-dioxohexanoate (R04383, EC 5.3.1.17). Catalysed by 4-deoxy-L-threo-5-hexosulose-uronate ketol-isomerase: SS05631_b56180, SS05631_b57600.
- 4-Deoxy-L-threo-hex-4-enopyranuronate <=> 5-Dehydro-4-deoxy-D-glucuronate (R13196, EC 4.2.99.25). Catalysed by unsaturated pyranuronate lyase: SS05631_b57580.
- CDP-diacylglycerol + Phosphatidylglycerol <=> Cardiolipin. Phosphatidylglycerol + CDP-diacylglycerol <=> Cardiolipin + CMP (R02030, EC 2.7.8.41). Catalysed by cardiolipin synthase (CMP-forming): SS05631_c09010.
- Cardiolipin <=> Phosphatidylglycerol. 2 Phosphatidylglycerol <=> Cardiolipin + Glycerol (R07390, EC 2.7.8.-). Catalysed by cardiolipin synthase A/B: SS05631_c13040.
- Cardiolipin <=> Phosphatidylglycerol. Phosphatidylglycerol + Phosphatidylethanolamine <=> Cardiolipin + Ethanolamine (R11062, EC 2.7.8.-). Catalysed by cardiolipin synthase C: SS05631_c10010.
- D-Glucose 6-phosphate <=> D-Glucose. ATP + D-Glucose <=> ADP + D-Glucose 6-phosphate (R00299, EC 2.7.1.2). Catalysed by glucokinase: SS05631_c39160.
- D-Glucose 6-phosphate <=> D-Fructose 6-phosphate (R00771, EC 5.3.1.9). Catalysed by glucose-6-phosphate isomerase: SS05631_c01190; glucose-6-phosphate isomerase, archaeal: SS05631_a42720.
- D-Glucose 6-phosphate <=> 1D-myo-Inositol 3-phosphate (R07324, EC 5.5.1.4). Catalysed by myo-inositol-1-phosphate synthase: SS05631_c31310.
- D-Ornithine <=> 5-Amino-2-oxopentanoic acid. D-Ornithine + 2-Oxo acid <=> 5-Amino-2-oxopentanoic acid + D-Amino acid (R02459, EC 2.6.1.21). Catalysed by D-alanine transaminase: SS05631_c12450.
- Lactosylceramide <=> Glucosylceramide. Lactosylceramide + H2O <=> Glucosylceramide + D-Galactose (R03355, EC 3.2.1.23). Catalysed by beta-galactosidase: SS05631_b50390.
- Lactosylceramide sulfate <=> Gangliotriaosylceramide-II3 sulfate. Gangliotriaosylceramide-II3 sulfate + H2O <=> Lactosylceramide sulfate + N-Acetyl-D-galactosamine (R12963, EC 3.2.1.52). Catalysed by hexosaminidase: SS05631_b58500.
- Glutathione <=> Cys-Gly. Glutathione + H2O <=> Cys-Gly + L-Glutamate (R00494, EC 3.4.19.13). Catalysed by gamma-glutamyltranspeptidase / glutathione hydrolase: SS05631_b53390, SS05631_b61140.
- Cys-Gly <=> Glycine + L-Cysteine. Cys-Gly + H2O <=> L-Cysteine + Glycine (R00899, EC 3.4.11.1, 3.4.11.2). Catalysed by leucyl aminopeptidase: SS05631_c08870, SS05631_c39060; aminopeptidase N: SS05631_c07650.
- Glutathione <=> (5-L-Glutamyl)-L-amino acid. Glutathione + L-Amino acid <=> Cys-Gly + (5-L-Glutamyl)-L-amino acid (R01262, EC 2.3.2.2). Catalysed by gamma-glutamyltranspeptidase / glutathione hydrolase: SS05631_b53390, SS05631_b61140.
- Glutathione <=> R-S-Glutathione. RX + Glutathione <=> Halide + R-S-Glutathione (R03522, EC 2.5.1.18). Catalysed by glutathione S-transferase: SS05631_b53700, SS05631_b60860, SS05631_b64460, SS05631_c06880, SS05631_c06920, SS05631_c09050, SS05631_c21240, SS05631_c21900, SS05631_c36870, SS05631_c40810, SS05631_c41060.
- R-S-Glutathione <=> R-S-Cysteinylglycine. R-S-Glutathione + H2O <=> R-S-Cysteinylglycine + L-Glutamate (R03916, EC 2.3.2.2). Catalysed by gamma-glutamyltranspeptidase / glutathione hydrolase: SS05631_b53390, SS05631_b61140.
- R-S-Cysteinylglycine <=> S-Substituted L-cysteine. R-S-Cysteinylglycine + H2O <=> S-Substituted L-cysteine + Glycine (R04951, EC 3.4.11.1, 3.4.11.2). Catalysed by leucyl aminopeptidase: SS05631_c08870, SS05631_c39060; aminopeptidase N: SS05631_c07650.
- Glutathione disulfide <=> Glutathione. 2 Glutathione + NADP+ <=> Glutathione disulfide + NADPH + H+ (R00115, EC 1.8.1.7). Catalysed by glutathione reductase (NADPH): SS05631_c18580.
- Glutathione <=> 5-Oxoproline + Cys-Gly. Glutathione <=> Cys-Gly + 5-Oxoproline (R11861, EC 4.3.2.7). Catalysed by glutathione-specific gamma-glutamylcyclotransferase: SS05631_c30700, SS05631_c41300.
- Glutathione disulfide <=> Glutathione. 2 Glutathione + ROOH <=> Glutathione disulfide + H2O + ROH (R12578, EC 1.11.1.27). Catalysed by glutaredoxin/glutathione-dependent peroxiredoxin: SS05631_c06340.
- L-Fuculose 1-phosphate <=> Glycerone phosphate. L-Fuculose 1-phosphate <=> Glycerone phosphate + (S)-Lactaldehyde (R02262, EC 4.1.2.17). Catalysed by L-fuculose-phosphate aldolase: SS05631_b60330.
- L-Fucose <=> L-Fucono-1,5-lactone. L-Fucose + NAD+ <=> L-Fucono-1,5-lactone + NADH + H+ (R08926, EC 1.1.1.122). Catalysed by D-threo-aldose 1-dehydrogenase: SS05631_c37890.
- L-Fucono-1,5-lactone <=> L-Fuconate. L-Fucono-1,5-lactone + H2O <=> L-Fuconate (R10689, EC 3.1.1.120). Catalysed by L-fucono-1,5-lactonase: SS05631_c37940.
- (R)-2,3-Dihydroxypropane-1-sulfonate <=> (2R)-3-Sulfolactate. (R)-2,3-Dihydroxypropane-1-sulfonate + 2 NAD+ + H2O <=> (2R)-3-Sulfolactate + 2 NADH + 2 H+ (R09545, EC 1.1.1.308). Catalysed by sulfopropanediol 3-dehydrogenase: SS05631_c35480.
- Nitroalkane <=> Nitrite. Ethylnitronate + Oxygen + Reduced FMN <=> Acetaldehyde + Nitrite + FMN + H2O (R00025, EC 1.13.12.16). Catalysed by nitronate monooxygenase: SS05631_c01270.
- Peptide <=> L-Proline. Peptide + H2O <=> L-Proline + Peptide (R00135, EC 3.4.11.5). Catalysed by proline iminopeptidase: SS05631_c08480.
- (R)-Malate <=> Pyruvate. (R)-Malate + NAD+ <=> Pyruvate + CO2 + NADH + H+ (R00215, EC 1.1.1.83). Catalysed by tartrate dehydrogenase/decarboxylase / D-malate dehydrogenase: SS05631_b61430.
- 4-Hydroxy-2-oxoglutarate <=> Glyoxylate. 4-Hydroxy-2-oxoglutarate <=> Pyruvate + Glyoxylate (R00470, EC 4.1.3.42). Catalysed by 2-dehydro-3-deoxyphosphogluconate aldolase / (4S)-4-hydroxy-2-oxoglutarate aldolase: SS05631_c27380.
- L-Asparagine <=> L-Aspartate. ATP + L-Aspartate + L-Glutamine + H2O <=> AMP + Diphosphate + L-Asparagine + L-Glutamate (R00578, EC 6.3.5.4). Catalysed by asparagine synthase (glutamine-hydrolysing): SS05631_b54610, SS05631_b60000.
- ITP <=> IMP. ITP + H2O <=> IMP + Diphosphate (R00720, EC 3.6.1.66). Catalysed by XTP/dITP diphosphohydrolase: SS05631_c00070; nucleoside triphosphate diphosphatase: SS05631_c12480.
- ITP <=> IDP. ATP + IDP <=> ADP + ITP (R00722, EC 2.7.4.6). Catalysed by nucleoside-diphosphate kinase: SS05631_c08950.
- Ethanol <=> Acetaldehyde. Ethanol + NADP+ <=> Acetaldehyde + NADPH + H+ (R00746, EC 1.1.1.2). Catalysed by alcohol dehydrogenase (NADP+): SS05631_c31020.
- Ethanol <=> Acetaldehyde. Ethanol + NAD+ <=> Acetaldehyde + NADH + H+ (R00754, EC 1.1.1.1). Catalysed by S-(hydroxymethyl)glutathione dehydrogenase / alcohol dehydrogenase: SS05631_c04040, SS05631_c11660, SS05631_c38610; alcohol dehydrogenase, propanol-preferring: SS05631_a43920, SS05631_c04660, SS05631_c20840.
- Mannitol <=> D-Fructose. Mannitol + NAD+ <=> D-Fructose + NADH + H+ (R00868, EC 1.1.1.67). Catalysed by mannitol 2-dehydrogenase: SS05631_c25760.
- D-Sorbitol <=> D-Fructose. D-Sorbitol + NAD+ <=> D-Fructose + NADH + H+ (R00875, EC 1.1.1.-). Catalysed by galactitol 2-dehydrogenase / sorbitol dehydrogenase: SS05631_c25770.
- D-Ribose <=> D-Ribose 5-phosphate. ATP + D-Ribose <=> ADP + D-Ribose 5-phosphate (R01051, EC 2.7.1.15). Catalysed by ribokinase: SS05631_b58820, SS05631_c00580.
- O-Acetyl-L-homoserine <=> L-Homocysteine. O-Acetyl-L-homoserine + Hydrogen sulfide <=> L-Homocysteine + Acetate (R01287, EC 2.5.1.49). Catalysed by O-acetylhomoserine (thiol)-lyase: SS05631_c09960.
- Acyl-[acyl-carrier protein] <=> trans-2,3-Dehydroacyl-[acyl-carrier protein]. Acyl-[acyl-carrier protein] + NADP+ <=> trans-2,3-Dehydroacyl-[acyl-carrier protein] + NADPH + H+ (R01404, EC 1.3.1.10). Catalysed by enoyl-[acyl-carrier protein] reductase I: SS05631_c06130, SS05631_c20910, SS05631_c40510.
- 5-Methylcytosine <=> Thymine. 5-Methylcytosine + H2O <=> Thymine + Ammonia (R01411, EC 3.5.4.1). Catalysed by cytosine/creatinine deaminase: SS05631_b56740.
- 1,4-beta-D-Xylan <=> D-Xylose. D-Xylose + 1,4-beta-D-Xylan <=> 1,4-beta-D-Xylan + H2O (R01433, EC 3.2.1.37). Catalysed by xylan 1,4-beta-xylosidase: SS05631_c19440.
- D-Xylose <=> D-Xylulose (R01432, EC 5.3.1.5). Catalysed by xylose isomerase: SS05631_c27500.
- Cob(I)alamin <=> Cobamide coenzyme. ATP + Cob(I)alamin <=> Triphosphate + Cobamide coenzyme (R01492, EC 2.5.1.17). Catalysed by cob(I)alamin adenosyltransferase: SS05631_c30520; cob(I)alamin adenosyltransferase: SS05631_c19850.
- Deoxycytidine <=> dCMP. dCMP + H2O <=> Deoxycytidine + Orthophosphate (R01664, EC 3.1.3.5, 3.1.3.89). Catalysed by 5'/3'-nucleotidase: SS05631_c13170; 5'-nucleotidase: SS05631_c08340, SS05631_c15120; 5'-nucleotidase / UDP-sugar diphosphatase: SS05631_c32590.
- Pyridoxal <=> Pyridoxamine. Pyridoxamine + H2O + Oxygen <=> Pyridoxal + Ammonia + Hydrogen peroxide (R01710, EC 1.4.3.5). Catalysed by pyridoxamine 5'-phosphate oxidase: SS05631_c06080.
- Pyridoxal <=> Pyridoxine. Pyridoxine + Oxygen <=> Pyridoxal + Hydrogen peroxide (R01711, EC 1.4.3.5). Catalysed by pyridoxamine 5'-phosphate oxidase: SS05631_c06080.
- (R)-S-Lactoylglutathione <=> (R)-Lactate. (R)-S-Lactoylglutathione + H2O <=> Glutathione + (R)-Lactate (R01736, EC 3.1.2.6). Catalysed by hydroxyacylglutathione hydrolase: SS05631_c24020, SS05631_c30760.
- O-Acetyl-L-homoserine <=> L-Homoserine. Acetyl-CoA + L-Homoserine <=> CoA + O-Acetyl-L-homoserine (R01776, EC 2.3.1.31). Catalysed by homoserine O-succinyltransferase/O-acetyltransferase: SS05631_c36010.
- Quinate <=> 3-Dehydroquinate. Quinate + NAD+ <=> 3-Dehydroquinate + NADH + H+ (R01872, EC 1.1.1.24). Catalysed by quinate/shikimate dehydrogenase (NAD+): SS05631_b49820, SS05631_b63110.
- D-Glucosamine <=> D-Glucosamine 6-phosphate. ATP + D-Glucosamine <=> ADP + D-Glucosamine 6-phosphate (R01961, EC 2.7.1.8). Catalysed by glucosamine kinase: SS05631_c39630.
- O-Acetyl-L-homoserine <=> L-Homocysteine. O-Acetyl-L-homoserine + Thiosulfate + Thioredoxin + H+ <=> L-Homocysteine + Sulfite + Thioredoxin disulfide + Acetate (R02026). Catalysed by O-acetylhomoserine (thiol)-lyase: SS05631_c09960.
- Imidazole-4-acetaldehyde <=> Imidazole-4-acetate. Imidazole-4-acetaldehyde + NAD+ + H2O <=> Imidazole-4-acetate + NADH + H+ (R04065, EC 1.2.1.3). Catalysed by aldehyde dehydrogenase (NAD+): SS05631_a47330, SS05631_b58840, SS05631_b61420, SS05631_c18770, SS05631_c26510, SS05631_c28410.
- Mannitol <=> D-Mannitol 1-phosphate. D-Mannitol 1-phosphate + H2O <=> Mannitol + Orthophosphate (R02167, EC 3.1.3.22). Catalysed by mannitol-1-/sugar-/sorbitol-6-phosphatase: SS05631_b57810.
- Nicotinamide-beta-riboside <=> Nicotinamide. Nicotinamide-beta-riboside + Orthophosphate <=> Nicotinamide + alpha-D-Ribose 1-phosphate (R02294, EC 2.4.2.1). Catalysed by purine-nucleoside phosphorylase: SS05631_c38870.
- Nicotinamide-beta-riboside <=> Nicotinamide D-ribonucleotide. Nicotinamide D-ribonucleotide + H2O <=> Nicotinamide-beta-riboside + Orthophosphate (R02323, EC 3.1.3.5). Catalysed by 5'/3'-nucleotidase: SS05631_c13170; 5'-nucleotidase / UDP-sugar diphosphatase: SS05631_c32590.
- Nicotinamide D-ribonucleotide <=> NAD+. NAD+ + H2O <=> AMP + Nicotinamide D-ribonucleotide (R00103, EC 3.6.1.22, 3.6.1.9). Catalysed by NAD+ diphosphatase: SS05631_c39910; nucleoside triphosphate diphosphatase: SS05631_c12480.
- Nicotinamide D-ribonucleotide <=> NAD+. ATP + Nicotinamide D-ribonucleotide <=> Diphosphate + NAD+ (R00137, EC 2.7.7.18). Catalysed by nicotinate-nucleotide adenylyltransferase: SS05631_c35770.
- Nicotinamide D-ribonucleotide <=> Nicotinate D-ribonucleotide. Nicotinamide D-ribonucleotide + H2O <=> Nicotinate D-ribonucleotide + Ammonia (R02322, EC 3.5.1.42). Catalysed by nicotinamide-nucleotide amidase: SS05631_c12360.
- L-Rhamnose <=> L-Rhamnulose (R02437, EC 5.3.1.14). Catalysed by L-rhamnose isomerase / sugar isomerase: SS05631_c02870.
- 2,4-Diketo-3-deoxy-L-fuconate <=> (S)-Lactate. 2,4-Diketo-3-deoxy-L-fuconate + H2O <=> (S)-Lactate + Pyruvate (R10691, EC 3.7.1.26). Catalysed by 2,4-didehydro-3-deoxy-L-rhamnonate hydrolase: SS05631_c11070.
- Deoxycytidine <=> Deoxyuridine. Deoxycytidine + H2O <=> Deoxyuridine + Ammonia (R02485, EC 3.5.4.5). Catalysed by cytidine deaminase: SS05631_c38860.
- Deoxyuridine <=> dUMP. ATP + Deoxyuridine <=> ADP + dUMP (R02099, EC 2.7.1.21). Catalysed by thymidine kinase: SS05631_c24660.
- Deoxyuridine <=> dUMP. dUMP + H2O <=> Deoxyuridine + Orthophosphate (R02102, EC 3.1.3.5, 3.1.3.89). Catalysed by 5'/3'-nucleotidase: SS05631_c13170; 5'-nucleotidase: SS05631_c08340, SS05631_c15120; 5'-nucleotidase / UDP-sugar diphosphatase: SS05631_c32590.
- Deoxyuridine <=> Uracil. Deoxyuridine + Orthophosphate <=> Uracil + 2-Deoxy-D-ribose 1-phosphate (R02484, EC 2.4.2.4, 2.4.2.1). Catalysed by thymidine phosphorylase: SS05631_c38880; purine-nucleoside phosphorylase: SS05631_c38870.
- (R)-Lactaldehyde <=> Methylglyoxal. (R)-Lactaldehyde + NAD+ <=> Methylglyoxal + NADH + H+ (R02527, EC 1.1.1.79). Catalysed by glyoxylate/hydroxypyruvate reductase: SS05631_b61380, SS05631_c28330, SS05631_c39090.
- (R)-S-Lactoylglutathione <=> Methylglyoxal. (R)-S-Lactoylglutathione <=> Glutathione + Methylglyoxal (R02530, EC 4.4.1.5). Catalysed by lactoylglutathione lyase: SS05631_c13560.
- beta-D-Fructose 6-phosphate <=> alpha-D-Glucose 6-phosphate. alpha-D-Glucose 6-phosphate <=> beta-D-Fructose 6-phosphate (R02740, EC 5.3.1.9). Catalysed by glucose-6-phosphate isomerase: SS05631_c01190; glucose-6-phosphate isomerase, archaeal: SS05631_a42720.
- 2-Deoxy-D-ribose 1-phosphate <=> 2-Deoxy-D-ribose 5-phosphate (R02749, EC 5.4.2.7). Catalysed by phosphopentomutase: SS05631_c38920.

This pathway is Metabolic pathways - Sinorhizobium sp. CCBAU 05631.
KEGG pathway sino01100
